Pathway: Fatty acid degradation - Escherichia coli O45:K1:H7 S88 (ExPEC)
KEGG pathway ecz00071
Organism: Escherichia coli O45:K1:H7 S88 (ExPEC) (Prokaryotes > Bacteria > Enterobacteria > Escherichia)
The steps and any description are KEGG's general ones. This genome's genes are matched to them by orthology.
Class: Metabolism > Lipid metabolism

beta-Oxidation (module M00087, complete in this genome)
1. Palmitoyl-CoA => trans-Hexadec-2-enoyl-CoA. Palmitoyl-CoA + FAD <=> trans-Hexadec-2-enoyl-CoA + FADH2 (R01279, EC 1.3.99.-). Catalysed by acyl-CoA dehydrogenase: fadE (ECS88_0258).
2. trans-Hexadec-2-enoyl-CoA <=> (S)-3-Hydroxyhexadecanoyl-CoA. (S)-3-Hydroxyhexadecanoyl-CoA <=> trans-Hexadec-2-enoyl-CoA + H2O (R04738, EC 4.2.1.17). Catalysed by 3-hydroxyacyl-CoA dehydrogenase / enoyl-CoA hydratase / 3-hydroxybutyryl-CoA epimerase: yfcX (ECS88_2488); 3-hydroxyacyl-CoA dehydrogenase / enoyl-CoA hydratase / 3-hydroxybutyryl-CoA epimerase / enoyl-CoA isomerase: fadB (ECS88_4294).
3. (S)-3-Hydroxyhexadecanoyl-CoA <=> 3-Oxopalmitoyl-CoA. (S)-3-Hydroxyhexadecanoyl-CoA + NAD+ <=> 3-Oxopalmitoyl-CoA + NADH + H+ (R04737, EC 1.1.1.35). Catalysed by 3-hydroxyacyl-CoA dehydrogenase / enoyl-CoA hydratase / 3-hydroxybutyryl-CoA epimerase: yfcX; 3-hydroxyacyl-CoA dehydrogenase / enoyl-CoA hydratase / 3-hydroxybutyryl-CoA epimerase / enoyl-CoA isomerase: fadB.
4. 3-Oxopalmitoyl-CoA <=> Tetradecanoyl-CoA + Acetyl-CoA. Tetradecanoyl-CoA + Acetyl-CoA <=> CoA + 3-Oxopalmitoyl-CoA (R03991, EC 2.3.1.16). Catalysed by acetyl-CoA acyltransferase: yfcY (ECS88_2489), fadA (ECS88_4293).
5. Tetradecanoyl-CoA => trans-Tetradec-2-enoyl-CoA. Tetradecanoyl-CoA + FAD <=> trans-Tetradec-2-enoyl-CoA + FADH2 (R03990, EC 1.3.99.-). Catalysed by acyl-CoA dehydrogenase: fadE.
6. trans-Tetradec-2-enoyl-CoA <=> (S)-3-Hydroxytetradecanoyl-CoA. (S)-3-Hydroxytetradecanoyl-CoA <=> trans-Tetradec-2-enoyl-CoA + H2O (R04740, EC 4.2.1.17). Catalysed by 3-hydroxyacyl-CoA dehydrogenase / enoyl-CoA hydratase / 3-hydroxybutyryl-CoA epimerase: yfcX; 3-hydroxyacyl-CoA dehydrogenase / enoyl-CoA hydratase / 3-hydroxybutyryl-CoA epimerase / enoyl-CoA isomerase: fadB.
7. (S)-3-Hydroxytetradecanoyl-CoA <=> 3-Oxotetradecanoyl-CoA. (S)-3-Hydroxytetradecanoyl-CoA + NAD+ <=> 3-Oxotetradecanoyl-CoA + NADH (R04739, EC 1.1.1.35). Catalysed by 3-hydroxyacyl-CoA dehydrogenase / enoyl-CoA hydratase / 3-hydroxybutyryl-CoA epimerase: yfcX; 3-hydroxyacyl-CoA dehydrogenase / enoyl-CoA hydratase / 3-hydroxybutyryl-CoA epimerase / enoyl-CoA isomerase: fadB.
8. 3-Oxotetradecanoyl-CoA <=> Lauroyl-CoA + Acetyl-CoA. Lauroyl-CoA + Acetyl-CoA <=> CoA + 3-Oxotetradecanoyl-CoA (R03858, EC 2.3.1.16). Catalysed by acetyl-CoA acyltransferase: yfcY, fadA.
9. Lauroyl-CoA => 2-trans-Dodecenoyl-CoA. Lauroyl-CoA + FAD <=> 2-trans-Dodecenoyl-CoA + FADH2 (R03857, EC 1.3.99.-). Catalysed by acyl-CoA dehydrogenase: fadE.
10. 2-trans-Dodecenoyl-CoA <=> (S)-3-Hydroxydodecanoyl-CoA. (S)-3-Hydroxydodecanoyl-CoA <=> 2-trans-Dodecenoyl-CoA + H2O (R04170, EC 4.2.1.17). Catalysed by 3-hydroxyacyl-CoA dehydrogenase / enoyl-CoA hydratase / 3-hydroxybutyryl-CoA epimerase: yfcX; 3-hydroxyacyl-CoA dehydrogenase / enoyl-CoA hydratase / 3-hydroxybutyryl-CoA epimerase / enoyl-CoA isomerase: fadB.
11. (S)-3-Hydroxydodecanoyl-CoA <=> 3-Oxododecanoyl-CoA. (S)-3-Hydroxydodecanoyl-CoA + NAD+ <=> 3-Oxododecanoyl-CoA + NADH + H+ (R04741, EC 1.1.1.35). Catalysed by 3-hydroxyacyl-CoA dehydrogenase / enoyl-CoA hydratase / 3-hydroxybutyryl-CoA epimerase: yfcX; 3-hydroxyacyl-CoA dehydrogenase / enoyl-CoA hydratase / 3-hydroxybutyryl-CoA epimerase / enoyl-CoA isomerase: fadB.
12. 3-Oxododecanoyl-CoA <=> Decanoyl-CoA + Acetyl-CoA. Decanoyl-CoA + Acetyl-CoA <=> CoA + 3-Oxododecanoyl-CoA (R04742, EC 2.3.1.16). Catalysed by acetyl-CoA acyltransferase: yfcY, fadA.
13. Decanoyl-CoA => trans-Dec-2-enoyl-CoA. Decanoyl-CoA + FAD <=> trans-Dec-2-enoyl-CoA + FADH2 (R04754, EC 1.3.99.-). Catalysed by acyl-CoA dehydrogenase: fadE.
14. trans-Dec-2-enoyl-CoA <=> (S)-Hydroxydecanoyl-CoA. (S)-Hydroxydecanoyl-CoA <=> trans-Dec-2-enoyl-CoA + H2O (R04744, EC 4.2.1.17). Catalysed by 3-hydroxyacyl-CoA dehydrogenase / enoyl-CoA hydratase / 3-hydroxybutyryl-CoA epimerase: yfcX; 3-hydroxyacyl-CoA dehydrogenase / enoyl-CoA hydratase / 3-hydroxybutyryl-CoA epimerase / enoyl-CoA isomerase: fadB.
15. (S)-Hydroxydecanoyl-CoA <=> 3-Oxodecanoyl-CoA. Reaction R04743. No gene is listed for this step.
16. 3-Oxodecanoyl-CoA <=> Octanoyl-CoA + Acetyl-CoA. Octanoyl-CoA + Acetyl-CoA <=> CoA + 3-Oxodecanoyl-CoA (R03778, EC 2.3.1.16). Catalysed by acetyl-CoA acyltransferase: yfcY, fadA.
17. Octanoyl-CoA => trans-Oct-2-enoyl-CoA. Octanoyl-CoA + FAD <=> trans-Oct-2-enoyl-CoA + FADH2 (R03777, EC 1.3.99.-). Catalysed by acyl-CoA dehydrogenase: fadE.
18. trans-Oct-2-enoyl-CoA <=> (S)-3-Hydroxyoctanoyl-CoA. (S)-3-Hydroxyoctanoyl-CoA <=> trans-Oct-2-enoyl-CoA + H2O (R04746, EC 4.2.1.17). Catalysed by 3-hydroxyacyl-CoA dehydrogenase / enoyl-CoA hydratase / 3-hydroxybutyryl-CoA epimerase: yfcX; 3-hydroxyacyl-CoA dehydrogenase / enoyl-CoA hydratase / 3-hydroxybutyryl-CoA epimerase / enoyl-CoA isomerase: fadB.
19. (S)-3-Hydroxyoctanoyl-CoA <=> 3-Oxooctanoyl-CoA. (S)-3-Hydroxyoctanoyl-CoA + NAD+ <=> 3-Oxooctanoyl-CoA + NADH + H+ (R04745, EC 1.1.1.35). Catalysed by 3-hydroxyacyl-CoA dehydrogenase / enoyl-CoA hydratase / 3-hydroxybutyryl-CoA epimerase: yfcX; 3-hydroxyacyl-CoA dehydrogenase / enoyl-CoA hydratase / 3-hydroxybutyryl-CoA epimerase / enoyl-CoA isomerase: fadB.
20. 3-Oxooctanoyl-CoA <=> Hexanoyl-CoA + Acetyl-CoA. Hexanoyl-CoA + Acetyl-CoA <=> CoA + 3-Oxooctanoyl-CoA (R04747, EC 2.3.1.16). Catalysed by acetyl-CoA acyltransferase: yfcY, fadA.
21. Hexanoyl-CoA => trans-Hex-2-enoyl-CoA. Hexanoyl-CoA + FAD <=> trans-Hex-2-enoyl-CoA + FADH2 (R04751, EC 1.3.99.-). Catalysed by acyl-CoA dehydrogenase: fadE.
22. trans-Hex-2-enoyl-CoA <=> (S)-Hydroxyhexanoyl-CoA. (S)-Hydroxyhexanoyl-CoA <=> trans-Hex-2-enoyl-CoA + H2O (R04749, EC 4.2.1.17). Catalysed by 3-hydroxyacyl-CoA dehydrogenase / enoyl-CoA hydratase / 3-hydroxybutyryl-CoA epimerase: yfcX; 3-hydroxyacyl-CoA dehydrogenase / enoyl-CoA hydratase / 3-hydroxybutyryl-CoA epimerase / enoyl-CoA isomerase: fadB.
23. (S)-Hydroxyhexanoyl-CoA <=> 3-Oxohexanoyl-CoA. (S)-Hydroxyhexanoyl-CoA + NAD+ <=> 3-Oxohexanoyl-CoA + NADH + H+ (R04748, EC 1.1.1.35). Catalysed by 3-hydroxyacyl-CoA dehydrogenase / enoyl-CoA hydratase / 3-hydroxybutyryl-CoA epimerase: yfcX; 3-hydroxyacyl-CoA dehydrogenase / enoyl-CoA hydratase / 3-hydroxybutyryl-CoA epimerase / enoyl-CoA isomerase: fadB.
24. 3-Oxohexanoyl-CoA <=> Butanoyl-CoA + Acetyl-CoA. Acetyl-CoA + Butanoyl-CoA <=> CoA + 3-Oxohexanoyl-CoA (R01177, EC 2.3.1.16, 2.3.1.9). Catalysed by acetyl-CoA C-acetyltransferase: atoB (ECS88_2373), yqeF (ECS88_3141); acetyl-CoA acyltransferase: yfcY, fadA.
25. Butanoyl-CoA => Crotonoyl-CoA. Butanoyl-CoA + FAD <=> FADH2 + Crotonoyl-CoA (R01175, EC 1.3.99.-). Catalysed by acyl-CoA dehydrogenase: fadE.
26. Crotonoyl-CoA <=> (S)-3-Hydroxybutanoyl-CoA. (S)-3-Hydroxybutanoyl-CoA <=> Crotonoyl-CoA + H2O (R03026, EC 4.2.1.17). Catalysed by 3-hydroxyacyl-CoA dehydrogenase / enoyl-CoA hydratase / 3-hydroxybutyryl-CoA epimerase: yfcX; 3-hydroxyacyl-CoA dehydrogenase / enoyl-CoA hydratase / 3-hydroxybutyryl-CoA epimerase / enoyl-CoA isomerase: fadB.
27. (S)-3-Hydroxybutanoyl-CoA <=> Acetoacetyl-CoA. (S)-3-Hydroxybutanoyl-CoA + NAD+ <=> Acetoacetyl-CoA + NADH + H+ (R01975, EC 1.1.1.35). Catalysed by 3-hydroxyacyl-CoA dehydrogenase / enoyl-CoA hydratase / 3-hydroxybutyryl-CoA epimerase: yfcX; 3-hydroxyacyl-CoA dehydrogenase / enoyl-CoA hydratase / 3-hydroxybutyryl-CoA epimerase / enoyl-CoA isomerase: fadB.
28. Acetoacetyl-CoA <=> Acetyl-CoA. 2 Acetyl-CoA <=> CoA + Acetoacetyl-CoA (R00238, EC 2.3.1.16, 2.3.1.9). Catalysed by acetyl-CoA C-acetyltransferase: atoB, yqeF; acetyl-CoA acyltransferase: yfcY, fadA.

Further reactions
Hexadecanoic acid <=> Palmitoyl-CoA. ATP + Hexadecanoic acid + CoA <=> AMP + Palmitoyl-CoA + Diphosphate (R01280, EC 6.2.1.3). Catalysed by long-chain-fatty-acid---CoA ligase: fadD (ECS88_1857).
(S)-3-Hydroxybutanoyl-CoA <=> (R)-3-Hydroxybutanoyl-CoA (R03276, EC 5.1.2.3). Catalysed by 3-hydroxyacyl-CoA dehydrogenase / enoyl-CoA hydratase / 3-hydroxybutyryl-CoA epimerase: yfcX; 3-hydroxyacyl-CoA dehydrogenase / enoyl-CoA hydratase / 3-hydroxybutyryl-CoA epimerase / enoyl-CoA isomerase: fadB.
Acyl-carrier protein + Long-chain fatty acid <=> Long-chain acyl-[acyl-carrier protein]. ATP + Long-chain fatty acid + Acyl-carrier protein <=> AMP + Diphosphate + Long-chain acyl-[acyl-carrier protein] (R01406, EC 6.2.1.20). Catalysed by acyl-[acyl-carrier-protein]-phospholipid O-acyltransferase / long-chain-fatty-acid--[acyl-carrier-protein] ligase: aas (ECS88_3131).
cis,cis-3,6-Dodecadienoyl-CoA <=> trans,cis-Lauro-2,6-dienoyl-CoA (R04756, EC 5.3.3.8). Catalysed by 3-hydroxyacyl-CoA dehydrogenase / enoyl-CoA hydratase / 3-hydroxybutyryl-CoA epimerase / enoyl-CoA isomerase: fadB.
Primary alcohol <=> Aldehyde. Primary alcohol + NAD+ <=> Aldehyde + NADH + H+ (R00623, EC 1.1.1.1). Catalysed by S-(hydroxymethyl)glutathione dehydrogenase / alcohol dehydrogenase: frmA (ECS88_0356); acetaldehyde dehydrogenase / alcohol dehydrogenase: adhE (ECS88_1308); alcohol dehydrogenase, propanol-preferring: adhP (ECS88_1572); alcohol dehydrogenase: yiaY (ECS88_4006).

Modules complete in this genome
beta-Oxidation, acyl-CoA synthesis (M00086)
beta-Oxidation (M00087)
